A KEGG organism pathway
Organism: Sphingopyxis sp. BSN-002 (Prokaryotes > Bacteria > Alphaproteobacteria > Sphingopyxis)
The steps and any description are KEGG's general ones. This genome's genes are matched to them by orthology.

Reaction sequence 1 (genes listed for only part of it):
(1) Geranylgeranyl diphosphate => Prephytoene diphosphate. 2 Geranylgeranyl diphosphate <=> Diphosphate + Prephytoene diphosphate (R02065, EC 2.5.1.32). Catalysed by 15-cis-phytoene synthase: L7H23_08085.
(2) Prephytoene diphosphate => 15-cis-Phytoene. Prephytoene diphosphate <=> Diphosphate + 15-cis-Phytoene (R04218, EC 2.5.1.32). Catalysed by 15-cis-phytoene synthase: L7H23_08085.
(3) 15-cis-Phytoene => 15,9'-dicis-Phytofluene. Reaction R09653. No gene is listed for this step.
(4) 15,9'-dicis-Phytofluene => 9,15,9'-tricis-zeta-Carotene. Reaction R09654. No gene is listed for this step.
(5) 9,15,9'-tricis-zeta-Carotene => 9,9'-dicis-zeta-Carotene. Reaction R09655. No gene is listed for this step.
(6) 9,9'-dicis-zeta-Carotene => 7,9,9'-tricis-Neurosporene. Reaction R09656. No gene is listed for this step.
(7) 7,9,9'-tricis-Neurosporene => 7,9,7',9'-tetracis-Lycopene. Reaction R09658. No gene is listed for this step.
(8) 7,9,7',9'-tetracis-Lycopene => Lycopene. Reaction R07512. No gene is listed for this step.
(9) From the product of step 2: 15-cis-Phytoene => all-trans-Phytofluene. 15-cis-Phytoene + Acceptor <=> all-trans-Phytofluene + Reduced acceptor (R09692, EC 1.3.99.28, 1.3.99.29, 1.3.99.31). Catalysed by phytoene desaturase: L7H23_08095, L7H23_11055.
(10) all-trans-Phytofluene => all-trans-zeta-Carotene. all-trans-Phytofluene + Acceptor <=> all-trans-zeta-Carotene + Reduced acceptor (R04787, EC 1.3.99.28, 1.3.99.29, 1.3.99.31). Catalysed by phytoene desaturase: L7H23_08095, L7H23_11055.
(11) all-trans-zeta-Carotene => all-trans-Neurosporene. all-trans-zeta-Carotene + Reduced acceptor + Oxygen <=> all-trans-Neurosporene + 2 H2O + Acceptor (R04798, EC 1.3.99.26, 1.3.99.28, 1.3.99.31). Catalysed by phytoene desaturase: L7H23_08095, L7H23_11055.
(12) all-trans-Neurosporene => Lycopene. all-trans-Neurosporene + Reduced acceptor + Oxygen <=> Lycopene + Acceptor + 2 H2O (R04800, EC 1.3.99.26, 1.3.99.31). Catalysed by phytoene desaturase: L7H23_08095, L7H23_11055.

Reaction sequence 2 (genes listed for only part of it):
(1) Lycopene => gamma-Carotene. Reaction R05341. No gene is listed for this step.
(2) gamma-Carotene => beta-Carotene. Reaction R03824. No gene is listed for this step.
(3) beta-Carotene => beta-Cryptoxanthin. beta-Carotene + 2 Reduced ferredoxin + H+ + Oxygen <=> beta-Cryptoxanthin + 2 Oxidized ferredoxin + H2O (R07558, EC 1.14.15.24). Catalysed by beta-carotene 3-hydroxylase: L7H23_14080.
(4) beta-Cryptoxanthin => Zeaxanthin. beta-Cryptoxanthin + 2 Reduced ferredoxin + H+ + Oxygen <=> Zeaxanthin + 2 Oxidized ferredoxin + H2O (R07559, EC 1.14.15.24). Catalysed by beta-carotene 3-hydroxylase: L7H23_14080.

Further reactions:
alpha-Carotene => Zeinoxanthin. alpha-Carotene + 2 Reduced ferredoxin + H+ + Oxygen <=> Zeinoxanthin + 2 Oxidized ferredoxin + H2O (R07530, EC 1.14.15.24). Catalysed by beta-carotene 3-hydroxylase: L7H23_14080.
Canthaxanthin => Phoenicoxanthin. Canthaxanthin + 2 Reduced ferredoxin + H+ + Oxygen <=> Phoenicoxanthin + 2 Oxidized ferredoxin + H2O (R07568, EC 1.14.15.24). Catalysed by beta-carotene 3-hydroxylase: L7H23_14080.
Phoenicoxanthin => Astaxanthin. Phoenicoxanthin + 2 Reduced ferredoxin + H+ + Oxygen <=> Astaxanthin + 2 Oxidized ferredoxin + H2O (R07572, EC 1.14.15.24). Catalysed by beta-carotene 3-hydroxylase: L7H23_14080.
Prephytoene diphosphate => 15-cis-Phytoene. Prephytoene diphosphate <=> all-trans-Phytoene + Diphosphate (R07270, EC 2.5.1.32). Catalysed by 15-cis-phytoene synthase: L7H23_08085.
alpha-Cryptoxanthin => Lutein. alpha-Cryptoxanthin + 2 Reduced ferredoxin + H+ + Oxygen <=> Lutein + 2 Oxidized ferredoxin + H2O (R07851, EC 1.14.15.24). Catalysed by beta-carotene 3-hydroxylase: L7H23_14080.
Echinenone => 3'-Hydroxyechinenone. Echinenone + 2 Reduced ferredoxin + H+ + Oxygen <=> 3'-Hydroxyechinenone + 2 Oxidized ferredoxin + H2O (R07561, EC 1.14.15.24). Catalysed by beta-carotene 3-hydroxylase: L7H23_14080.
3'-Hydroxyechinenone => Adonixanthin. 3'-Hydroxyechinenone + 2 Reduced ferredoxin + H+ + Oxygen <=> Adonixanthin + 2 Oxidized ferredoxin + H2O (R07569, EC 1.14.15.24). Catalysed by beta-carotene 3-hydroxylase: L7H23_14080.
Echinenone => 3-Hydroxyechinenone. Echinenone + 2 Reduced ferredoxin + H+ + Oxygen <=> 3-Hydroxyechinenone + 2 Oxidized ferredoxin + H2O (R07562, EC 1.14.15.24). Catalysed by beta-carotene 3-hydroxylase: L7H23_14080.
3-Hydroxyechinenone => Adonixanthin. 3-Hydroxyechinenone + 2 Reduced ferredoxin + H+ + Oxygen <=> Adonixanthin + 2 Oxidized ferredoxin + H2O (R07570, EC 1.14.15.24). Catalysed by beta-carotene 3-hydroxylase: L7H23_14080.

This pathway is Carotenoid biosynthesis - Sphingopyxis sp. BSN-002.
KEGG pathway spbs00906
Class: Metabolism > Metabolism of terpenoids and polyketides

Modules complete in this genome:
Lycopene biosynthesis, geranylgeranyl-PP => lycopene (M00097)
Zeaxanthin biosynthesis, lycopene => beta-carotene => zeaxanthin (M01045)
